Cardiolipin Biosynthesis CL(i-13:0/i-22:0/18:2(9Z,11Z)/i-16:0) (SMP0060182, PW061131)

Organism: Homo sapiens
Category: Disease

Summary:
Cardiolipin (CL) is an important component of the inner mitochondrial membrane where it constitutes about 20% of the total lipid composition. It is essential for the optimal function of numerous enzymes that are involved in mitochondrial energy metabolism. (Wikipedia) Cardiolipin biosynthesis occurs mainly in the mitochondria, but there also exists an alternative synthesis route for CDP-diacylglycerol that takes place in the endoplasmic reticulum. This second route may supplement this pathway. All membrane-localized enzymes are coloured dark green in the image. First, dihydroxyacetone phosphate (or glycerone phosphate) from glycolysis is used by the cytosolic enzyme glycerol-3-phosphate dehydrogenase [NAD(+)] to synthesize sn-glycerol 3-phosphate. Second, the mitochondrial outer membrane enzyme glycerol-3-phosphate acyltransferase esterifies an acyl-group to the sn-1 position of sn-glycerol 3-phosphate to form 1-acyl-sn-glycerol 3-phosphate (lysophosphatidic acid or LPA). Third, the enzyme 1-acyl-sn-glycerol-3-phosphate acyltransferase converts LPA into phosphatidic acid (PA or 1,2-diacyl-sn-glycerol 3-phosphate) by esterifying an acyl-group to the sn-2 position of the glycerol backbone. PA is then transferred to the inner mitochondrial membrane to continue cardiolipin synthesis. Fourth, magnesium-dependent phosphatidate cytidylyltransferase catalyzes the conversion of PA into CDP-diacylglycerol. Fifth, CDP-diacylglycerol--glycerol-3-phosphate 3-phosphatidyltransferase synthesizes phosphatidylglycerophosphate (PGP). Sixth, phosphatidylglycerophosphatase and protein-tyrosine phosphatase dephosphorylates PGP to form phosphatidylglycerol (PG). Last, cardiolipin synthase catalyzes the synthesis of cardiolipin by transferring a phosphatidyl group from a second CDP-diacylglycerol to PG. It requires a divalent metal cation cofactor. Newly synthesized cardiolipins undergo remodeling, a process carried out by the enzyme tafazzin. A mutated tafazzin gene disrupts this post-synthetic remodeling and causes Barth syndrome (BTHS), an X-linked human disease (PMID: 16973164). BTHS patients seem to lack acyl specificity and consequently, many potential cardiolipin species can exist (PMID: 16226238).

Proteins:
Phosphatidate cytidylyltransferase 2 (CDS2, O95674); Cardiolipin synthase (CRLS1, Q9UJA2); CDP-diacylglycerol--glycerol-3-phosphate 3-phosphatidyltransferase, mitochondrial (PGS1, Q32NB8); Glycerol-3-phosphate acyltransferase 1, mitochondrial (GPAM, Q9HCL2); Glycerol-3-phosphate dehydrogenase [NAD(+)], cytoplasmic (GPD1, P21695); Phosphatidylglycerophosphatase and protein-tyrosine phosphatase 1 (PTPMT1, Q8WUK0); 1-acyl-sn-glycerol-3-phosphate acyltransferase epsilon (AGPAT5, Q9NUQ2)

Metabolites:
CDP-DG(18:2(9Z,11Z)/i-16:0); CDP-DG(i-13:0/i-22:0); CL(i-13:0/i-22:0/18:2(9Z,11Z)/i-16:0); Coenzyme A; Cytidine monophosphate; Cytidine triphosphate; Dihydroxyacetone phosphate; Glycerol 3-phosphate; Hydrogen Ion; Isodocosanoyl-CoA; Isotridecanoyl-CoA; LPA(i-13:0/0:0); NAD; NADH; PA(i-13:0/i-22:0); PG(i-13:0/i-22:0); PGP(i-13:0/i-22:0); Phosphate; Pyrophosphate; Water

Reactions:
1. NADH + Dihydroxyacetone phosphate + Hydrogen Ion => NAD + Glycerol 3-phosphate; enzyme: Glycerol-3-phosphate dehydrogenase [NAD(+)], cytoplasmic (GPD1)
2. Isotridecanoyl-CoA + Glycerol 3-phosphate => Coenzyme A + LPA(i-13:0/0:0); enzyme: Glycerol-3-phosphate acyltransferase 1, mitochondrial (GPAM)
3. LPA(i-13:0/0:0) + Isodocosanoyl-CoA => Coenzyme A + PA(i-13:0/i-22:0); enzyme: 1-acyl-sn-glycerol-3-phosphate acyltransferase epsilon (AGPAT5)
4. Cytidine triphosphate + PA(i-13:0/i-22:0) => CDP-DG(i-13:0/i-22:0) + Pyrophosphate; enzyme: Phosphatidate cytidylyltransferase 2 (CDS2); EC 2.7.7.41
5. CDP-DG(i-13:0/i-22:0) + Glycerol 3-phosphate => Cytidine monophosphate + PGP(i-13:0/i-22:0); enzyme: CDP-diacylglycerol--glycerol-3-phosphate 3-phosphatidyltransferase, mitochondrial (PGS1); EC 2.7.8.5
6. Water + PGP(i-13:0/i-22:0) => PG(i-13:0/i-22:0) + Phosphate; enzyme: Phosphatidylglycerophosphatase and protein-tyrosine phosphatase 1 (PTPMT1)
7. PG(i-13:0/i-22:0) + CDP-DG(18:2(9Z,11Z)/i-16:0) => Cytidine monophosphate + CL(i-13:0/i-22:0/18:2(9Z,11Z)/i-16:0); enzyme: Cardiolipin synthase (CRLS1)

Linked pathways:
Glycolysis via Dihydroxyacetone phosphate

References:
PMID 16678169, PMID 21173190, PMID 22409430, PMID 18238778, PMID 16460752, PMID 24549054, PMID 7772607, PMID 14702039, PMID 17974005